Lactobacillus acetotolerans strain UBA4926 (Tjmoutinho/Lactobacillus): Retinol metabolism
Organism: Lactobacillus acetotolerans
4 reactions and 2 genes.
The model file names no subsystems; reactions are grouped by the subsystem or pathway that their identifiers have in BiGG, VMH, KEGG or MetaCyc, so a group may be only a fragment of its pathway.

1. Palmitoyl-CoA:retinol O-acyltransferase (rxn01701_c), EC 2.3.1.76
   Palmitoyl-CoA + Retinol ⇌ CoA + Retinol palmitate  (cytosol)
   Genes: 1600_._14_._peg_._1105

2. Acyl-CoA:retinol O-acyltransferase (rxn06160_c), EC 2.3.1.76
   Retinol + Acyl-CoA ⇌ CoA + H+ + Retinyl ester  (cytosol)
   Genes: 1600_._14_._peg_._1105

3. Retinol:NAD+ oxidoreductase (rxn01530_c), EC 1.1.1.1, 1.1.1.105
   NAD + Retinol ⇌ NADH + H+ + Retinal  (cytosol)
   Genes: 1600_._14_._peg_._375

4. Palmitoyl-CoA:retinol O-acyltransferase (rxn11892_c), EC 2.3.1.76
   Palmitoyl-CoA + 11-cis-Retinol ⇌ CoA + 11-cis-Retinyl palmitate  (cytosol)
   Genes: 1600_._14_._peg_._1105

Genes: 1600_._14_._peg_._1105, 1600_._14_._peg_._375